4_gapfilling_aucome (AuReMe/MeneVal): pyruvate fermentation to isobutanol (engineered)
Organism: an organism or community that the file does not name
3 reactions and 8 genes.

- H+ + 2 pyruvate => (S)-2-acetolactate + CO2 in the cytosol. Acetolactate synthase isozyme III, encoded by (c0095) or (c4690) or (c0096) or (c4691) or (c4596) or (c4595).
- (S)-2-acetolactate + NADPH + H+ => (2R)-2,3-dihydroxy-3-methylbutanoate + NADP+ in the cytosol. Ketol-acid reductoisomerase, encoded by c4696.
- (2R)-2,3-dihydroxy-3-methylbutanoate => H2O + 3-methyl-2-oxobutanoate in the cytosol. Dihydroxy-acid dehydratase, encoded by c4693.

Genes: c4696, c0095, c4690, c0096, c4691, c4596, c4595, c4693